Nucleotide interconversion in Bacteroides xylanisolvens SD CC 1b
Subsystem of AGORA 1.03 Bacteroides xylanisolvens SD CC 1b, a genome-scale metabolic model of Bacteroides xylanisolvens SD CC 1b. It holds 63 reactions and 31 genes.

1. 2,3-Cyclic UMP 3-nucleotidohydrolase (23PDE2)
   2,3-cyclic UMP(1-) + H2O → 3-UMP(2-) + H+  (cytosol)
   Genes: 702447.3.peg.1506 or 702447.3.peg.3728

2. 2,3-Cyclic CMP 3-nucleotidohydrolase (23PDE4)
   2,3-Cyclic CMP + H2O → 3-cmp + H+  (cytosol)
   Genes: 702447.3.peg.1506 or 702447.3.peg.3728

3. 2,3-Cyclic AMP 3-nucleotidohydrolase (23PDE7)
   2,3-Cyclic AMP + H2O → 3-AMP(2-) + H+  (cytosol)
   Genes: 702447.3.peg.1506 or 702447.3.peg.3728

4. 2,3-Cyclic GMP 3-nucleotidohydrolase (23PDE9)
   2,3-Cyclic GMP + H2O → 3-GMP + H+  (cytosol)
   Genes: 702447.3.peg.1506 or 702447.3.peg.3728

5. Adenylate Kinase (ADK1), EC 2.7.4.3
   AMP + ATP ⇌ 2 ADP  (cytosol)
   Genes: 702447.3.peg.1522

6. Adentylate Kinase (GTP) (ADK3), EC 2.7.4.10, 2.7.4.4
   AMP + GTP ⇌ ADP + GDP  (cytosol)
   Genes: 702447.3.peg.1522

7. ADPribose Diphosphatase (ADPRDP), EC 3.6.1.13
   ADPribose + H2O → AMP + 2 H+ + alpha-D-Ribose 5-phosphate  (cytosol)
   Genes: 702447.3.peg.252

8. Adenylyl-Selenate Kinase (ADSELK), EC 2.7.1.25
   Adenylylselenate + ATP → 3-Phosphoadenylylselenate + ADP + H+  (cytosol)
   Genes: 702447.3.peg.2634

9. Adenylosuccinate Synthase (ADSS), EC 6.3.4.4
   L-aspartate(1-) + GTP + IMP → N6-(1,2-Dicarboxyethyl)-AMP + GDP + 2 H+ + phosphate  (cytosol)
   Genes: 702447.3.peg.243

10. AMP nucleosidase (AMPN), EC 3.2.2.4
   AMP + H2O → Adenine + alpha-D-Ribose 5-phosphate  (cytosol)
   Genes: 702447.3.peg.2323

11. Purine-Nucleoside Phosphorylase (Adenosine) (PUNP1), EC 2.4.2.1
   Adenosine + phosphate ⇌ Adenine + alpha-D-Ribose 1-phosphate  (cytosol)
   Genes: 702447.3.peg.3184 or 702447.3.peg.4130

12. Purine-Nucleoside Phosphorylase (Xanthosine) (PUNP7), EC 2.4.2.-, 2.4.2.1
   phosphate + xanthosine ⇌ alpha-D-Ribose 1-phosphate + Xanthine  (cytosol)
   Genes: 702447.3.peg.3184 or 702447.3.peg.4130

13. 3, 5-Bisphosphate Nucleotidase (BPNT), EC 3.1.3.7, 3.1.3.97
   H2O + adenosine 3,5-bismonophosphate(4-) → AMP + phosphate  (cytosol)
   Genes: 702447.3.peg.2632

14. ATPcytidine 5-Phosphotransferase (CYTDK1), EC 2.7.1.213, 2.7.1.48
   ATP + Cytidine → ADP + CMP + H+  (cytosol)
   Genes: 702447.3.peg.3027 or 702447.3.peg.793

15. cytidine kinase (GTP) (CYTDK2), EC 2.7.1.213, 2.7.1.48
   Cytidine + GTP → CMP + GDP + H+  (cytosol)
   Genes: 702447.3.peg.3027 or 702447.3.peg.793

16. Cytidylate Kinase (CMP) (CYTK1), EC 2.7.4.14, 2.7.4.25
   ATP + CMP ⇌ ADP + CDP  (cytosol)
   Genes: 702447.3.peg.3857 or 702447.3.peg.62

17. adenylate kinase (CTP) (ADK5)
   AMP + CTP ⇌ ADP + CDP  (cytosol)
   Genes: 702447.3.peg.1522

18. Nucleoside-Diphosphate Kinase (ATP:CDP) (NDPK3), EC 2.7.4.6
   ATP + CDP ⇌ ADP + CTP  (cytosol)
   Genes: 702447.3.peg.1030

19. ribonucleoside-triphosphate reductase (CTP) (RNTR3), EC 1.17.4.2
   CTP + Reduced thioredoxin → dCTP + H2O + Oxidized thioredoxin  (cytosol)
   Genes: 702447.3.peg.4468

20. adenylate kinase (dCTP) (ADK8)
   AMP + dCTP ⇌ ADP + dCDP  (cytosol)
   Genes: 702447.3.peg.1522

21. Cytidylate Kinase (dCMP) (CYTK2), EC 2.7.4.13, 2.7.4.14, 2.7.4.25
   ATP + dCMP ⇌ ADP + dCDP  (cytosol)
   Genes: 702447.3.peg.3857 or 702447.3.peg.62

22. Nucleoside-Diphosphate Kinase (ATP:dCDP) (NDPK7), EC 2.7.4.6
   ATP + dCDP ⇌ ADP + dCTP  (cytosol)
   Genes: 702447.3.peg.1030

23. Deoxyguanylate Kinase (dGMP:ATP) (DGK1), EC 2.7.4.12, 2.7.4.13, 2.7.4.8
   ATP + dGMP ⇌ ADP + dGDP  (cytosol)
   Genes: 702447.3.peg.2776

24. adenylate kinase (dGTP) (ADK9)
   AMP + dGTP ⇌ ADP + dGDP  (cytosol)
   Genes: 702447.3.peg.1522

25. Nucleoside-Diphosphate Kinase (ATP:dGDP) (NDPK5), EC 2.7.4.6
   ATP + dGDP ⇌ ADP + dGTP  (cytosol)
   Genes: 702447.3.peg.1030

26. Nucleoside triphosphate tripolyhydrolase (NTPTP1), EC 3.1.5.1
   dGTP + H2O → Deoxyguanosine + triphosphate(5-)  (cytosol)
   Genes: 702447.3.peg.1756 or 702447.3.peg.3282

27. adenylate kinase (Inorganic triphosphate) (ADK2), EC 2.7.4.3
   AMP + triphosphate(5-) ⇌ ADP + Diphosphate  (cytosol)
   Genes: 702447.3.peg.1522

28. Deoxyuridine Kinase (ATP:Deoxyuridine) (DURIK1), EC 2.7.1.145, 2.7.1.21
   ATP + Deoxyuridine → ADP + dUMP + H+  (cytosol)
   Genes: 702447.3.peg.343

29. Thymidylate Synthase (TMDS), EC 2.1.1.45
   dUMP + 5,10-Methylenetetrahydrofolate → 7,8-Dihydrofolate + dTMP  (cytosol)
   Genes: 702447.3.peg.3870

30. DTMP Kinase (DTMPK), EC 2.7.4.12, 2.7.4.13, 2.7.4.9
   ATP + dTMP → ADP + dTDP  (cytosol)

31. adenylate kinase (dTTP) (ADK10)
   AMP + dTTP ⇌ ADP + dTDP  (cytosol)
   Genes: 702447.3.peg.1522

32. Nucleoside-Diphosphate Kinase (ATP:dTDP) (NDPK4), EC 2.7.4.6
   ATP + dTDP ⇌ ADP + dTTP  (cytosol)
   Genes: 702447.3.peg.1030

33. ATP:dUMP Phosphotransferase (URIDK3)
   ATP + dUMP ⇌ ADP + dUDP  (cytosol)
   Genes: 702447.3.peg.3315

34. adenylate kinase (dUTP) (ADK11)
   AMP + dUTP ⇌ ADP + dUDP  (cytosol)
   Genes: 702447.3.peg.1522

35. Nucleoside-Diphosphate Kinase (ATP:dUDP) (NDPK6), EC 2.7.4.6
   ATP + dUDP ⇌ ADP + dUTP  (cytosol)
   Genes: 702447.3.peg.1030

36. Deoxyuridine Phosphorylase (DURIPP), EC 2.4.2.1, 2.4.2.2, 2.4.2.3
   Deoxyuridine + phosphate ⇌ 2-Deoxy-D-ribose 1-phosphate + uracil  (cytosol)
   Genes: 702447.3.peg.3184 or 702447.3.peg.4130

37. IMP Dehydrogenase (IMPD), EC 1.1.1.205
   H2O + IMP + NAD+ → H+ + NADH + Xanthosine 5-phosphate  (cytosol)
   Genes: 702447.3.peg.3823

38. GMP Synthase (GMPS2), EC 6.3.5.2
   ATP + L-glutamine + H2O + Xanthosine 5-phosphate → AMP + L-glutamate(1-) + GMP + 2 H+ + Diphosphate  (cytosol)
   Genes: 702447.3.peg.2192 or 702447.3.peg.3973

39. Guanylate Kinase (GMP:ATP) (GK1), EC 2.7.4.8
   ATP + GMP ⇌ ADP + GDP  (cytosol)
   Genes: 702447.3.peg.2776

40. guanylate kinase (GMPdATP) (GK2), EC 2.7.4.8
   dATP + GMP ⇌ dADP + GDP  (cytosol)
   Genes: 702447.3.peg.2776

41. adenylate kinase (dATP) (ADK7)
   AMP + dATP ⇌ ADP + dADP  (cytosol)
   Genes: 702447.3.peg.1522

42. Nucleoside-Diphosphate Kinase (ATP:dADP) (NDPK8), EC 2.7.4.6
   ATP + dADP ⇌ ADP + dATP  (cytosol)
   Genes: 702447.3.peg.1030

43. ATP:AMP Phosphotransferase Ec:2.7.4.11 (r0345)
   ATP + dAMP(2-) ⇌ ADP + dADP  (cytosol)
   Genes: 702447.3.peg.1522

44. 5-Nucleotidase (GMP) (NTD9), EC 3.1.3.5
   GMP + H2O → Guanosine + phosphate  (cytosol)
   Genes: 702447.3.peg.3728 or (702447.3.peg.4397 and 702447.3.peg.4398)

45. 5-Nucleotidase (XMP) (NTD10), EC 3.1.3.5
   H2O + Xanthosine 5-phosphate → phosphate + xanthosine  (cytosol)
   Genes: 702447.3.peg.3728 or (702447.3.peg.4397 and 702447.3.peg.4398)

46. Nucleoside-Diphosphate Kinase (ATP:GDP) (NDPK1), EC 2.7.4.6
   ATP + GDP ⇌ ADP + GTP  (cytosol)
   Genes: 702447.3.peg.1030

47. Nucleoside-Diphosphate Kinase (ATP:UDP) (NDPK2), EC 2.7.4.6
   ATP + UDP ⇌ ADP + UTP  (cytosol)
   Genes: 702447.3.peg.1030

48. CTP Synthase (NH3) (CTPS1), EC 6.3.4.2
   ATP + Ammonium + UTP → ADP + CTP + 2 H+ + phosphate  (cytosol)
   Genes: 702447.3.peg.718

49. UTPcytidine 5-phosphotransferase (CYTDK4)
   Cytidine + UTP → CMP + H+ + UDP  (cytosol)
   Genes: 702447.3.peg.3027 or 702447.3.peg.793

50. ribonucleoside-triphosphate reductase (UTP) (RNTR4), EC 1.17.4.2
   Reduced thioredoxin + UTP → dUTP + H2O + Oxidized thioredoxin  (cytosol)
   Genes: 702447.3.peg.4468

51. Uridine triphosphate:AMP phosphotransferase (UTPATPT)
   AMP + UTP ⇌ ADP + UDP  (cytosol)
   Genes: 702447.3.peg.1522

52. 5-Nucleotidase (dAMP) (NTD6), EC 3.1.3.5, 3.1.3.89
   dAMP(2-) + H2O → 2-deoxyadenosine + phosphate  (cytosol)
   Genes: 702447.3.peg.3728 or (702447.3.peg.4397 and 702447.3.peg.4398)

53. 5-Nucleotidase (AMP) (NTD7), EC 3.1.3.5
   AMP + H2O → Adenosine + phosphate  (cytosol)
   Genes: 702447.3.peg.3728 or (702447.3.peg.4397 and 702447.3.peg.4398)

54. 5-Nucleotidase (dGMP) (NTD8), EC 3.1.3.5, 3.1.3.89
   dGMP + H2O → Deoxyguanosine + phosphate  (cytosol)
   Genes: 702447.3.peg.3728 or (702447.3.peg.4397 and 702447.3.peg.4398)

55. guanosine-3,5-bis(diphosphate) 3-diphosphatase (PPGPPDP), EC 3.1.7.2
   H2O + Guanosine 3,5-bis(diphosphate) → GDP + Diphosphate  (cytosol)
   Genes: 702447.3.peg.198

56. ribonucleoside-triphosphate reductase (ATP) (RNTR1), EC 1.17.4.2
   ATP + Reduced thioredoxin → dATP + H2O + Oxidized thioredoxin  (cytosol)
   Genes: 702447.3.peg.4468

57. ribonucleoside-triphosphate reductase (GTP) (RNTR2), EC 1.17.4.2
   GTP + Reduced thioredoxin → dGTP + H2O + Oxidized thioredoxin  (cytosol)
   Genes: 702447.3.peg.4468

58. Sulfate Adenylyltransferase (SADT), EC 2.7.7.4
   ATP + H+ + sulfate → 5-adenylyl sulfate(2-) + Diphosphate  (cytosol)
   Genes: 702447.3.peg.2635 and 702447.3.peg.2636

59. Adenylyl-Sulfate Kinase (ADSK), EC 2.7.1.25
   5-adenylyl sulfate(2-) + ATP → ADP + H+ + Phosphoadenosine phosphosulfate  (cytosol)
   Genes: 702447.3.peg.2634

60. Thymidine Kinase (ATP:Thymidine) (TMDK1), EC 2.7.1.145, 2.7.1.21
   ATP + Thymidine → ADP + dTMP + H+  (cytosol)
   Genes: 702447.3.peg.343

61. UMP Kinase (UMPK), EC 2.7.4.14, 2.7.4.22, 2.7.4.4
   ATP + UMP ⇌ ADP + UDP  (cytosol)
   Genes: 702447.3.peg.3315

62. ITPcytidine 5-phosphotransferase (CYTDK3)
   Cytidine + ITP(3-) → CMP + H+ + IDP(3-)  (cytosol)
   Genes: 702447.3.peg.3857 or 702447.3.peg.62

63. Nucleoside-Diphosphate Kinase (ATP:IDP) (NDPK9), EC 2.7.4.6
   ATP + IDP(3-) ⇌ ADP + ITP(3-)  (cytosol)
   Genes: 702447.3.peg.1030